adenosine deoxyribonucleotides de novo biosynthesis II in an organism or community that the file does not name
Subsystem of GCA_009680455.1 (dienerlab/2026_strain_course), a genome-scale metabolic model of an organism or community that the file does not name. It holds 16 reactions and 2 genes.

- ATP + 2'-Deoxy-5-hydroxymethylcytidine-5'-diphosphate <-> ADP + 2'-Deoxy-5-hydroxymethylcytidine-5'-triphosphate in the cytosol. ATP:2'-deoxy-5-hydroxymethylcytidine-5'-diphosphate phosphotransferase (EC 2.7.4.6), encoded by WKRD01000001_1_98.
- ATP + UDP <-> ADP + UTP in the cytosol. ATP:UDP phosphotransferase (EC 2.7.4.6), encoded by WKRD01000001_1_98.
- H+ + UTP + Formate -> H2O + CO2 + dUTP in the cytosol. Anaerobic Uridine desoxribonucleotide-triphosphate reductase (EC 1.1.98.6), encoded by WKRD01000006_1_173.
- ATP + dUDP <-> ADP + dUTP in the cytosol. ATP:dUDP phosphotransferase (EC 2.7.4.6), encoded by WKRD01000001_1_98.
- ATP + GDP <-> ADP + GTP in the cytosol. ATP:GDP phosphotransferase (EC 2.7.4.6), encoded by WKRD01000001_1_98.
- ATP + NDP <-> ADP + NTP in the cytosol. ATP:nucleoside-diphosphate phosphotransferase (EC 2.7.4.6), encoded by WKRD01000001_1_98.
- ATP + CDP <-> ADP + CTP in the cytosol. ATP:CDP phosphotransferase (EC 2.7.4.6), encoded by WKRD01000001_1_98.
- H+ + Formate + CTP -> H2O + CO2 + dCTP in the cytosol. Anaerobic Cytosine desoxribonucleotide-triphosphate reductase (EC 1.1.98.6), encoded by WKRD01000006_1_173.
- ATP + dCDP <-> ADP + dCTP in the cytosol. ATP:dCDP phosphotransferase (EC 2.7.4.6), encoded by WKRD01000001_1_98.
- ATP + IDP <-> ADP + ITP in the cytosol. ATP:IDP phosphotransferase (EC 2.7.4.6), encoded by WKRD01000001_1_98.
- ATP + dADP <-> ADP + dATP in the cytosol. ATP:dADP phosphotransferase (EC 2.7.4.6), encoded by WKRD01000001_1_98.
- ATP + dGDP <-> ADP + dGTP in the cytosol. ATP:dGDP phosphotransferase (EC 2.7.4.6), encoded by WKRD01000001_1_98.
- ATP + dTDP <-> ADP + TTP in the cytosol. ATP:dTDP phosphotransferase (EC 2.7.4.6), encoded by WKRD01000001_1_98.
- ATP + dIDP <-> ADP + dITP in the cytosol. ATP:dIDP phosphotransferase (EC 2.7.4.6), encoded by WKRD01000001_1_98.
- H+ + ATP + Formate -> H2O + CO2 + dATP in the cytosol. Anaerobic Adenosine desoxribonucleotide-triphosphate reductase (EC 1.1.98.6), encoded by WKRD01000006_1_173.
- H+ + Formate + GTP -> H2O + CO2 + dGTP in the cytosol. Anaerobic Guanine desoxribonucleotide-triphosphate reductase (EC 1.1.98.6), encoded by WKRD01000006_1_173.